One subsystem of Gut microbiome atlas model msp_0732, a genome-scale metabolic model of Clostridiales bacterium CIM:MAG 442 (metagenomic species pangenome msp_0732): 5 reactions.
The model file names no subsystems; reactions are grouped by the subsystem or pathway that their identifiers have in BiGG, VMH, KEGG or MetaCyc, so a group may be only a fragment of its pathway.

1. Isocitrate:NADP+ oxidoreductase (decarboxylating), EC 1.1.1.42
   NADP + Isocitrate → NADPH + CO2 + 2-Oxoglutarate  (cytosol)

2. glutathione hydralase (periplasmic), EC 2.3.2.2, 3.4.11.4
   H2O + GSH ⇌ L-Glutamate + Cys-Gly  (cytosol)

3. membrane alanyl aminopeptidase, EC 3.4.11.2, 3.4.11.1, 3.4.11.23, 3.4.13.3
   H2O + Cys-Gly ⇌ Glycine + L-Cysteine  (cytosol)

4. 2'-deoxyribonucleoside-diphosphate:tryparedoxin-disulfide, EC 1.17.4.1
   H2O + 2'-Deoxyribonucleoside diphosphate + Tryparedoxin disulfide → 2 H+ + Ribonucleoside diphosphate + Tryparedoxin  (cytosol)

5. 2'-deoxyribonucleoside-diphosphate:trypanothione-disulfide, EC 1.17.4.1
   TSH + Ribonucleoside diphosphate → H2O + TSST + 2'-Deoxyribonucleoside diphosphate  (cytosol)

Subsystem: Glutathione metabolism